SRR9220446.asm1 (Gibbons-Lab/2021_microbiome_course_data): Fructose and mannose metabolism
Organism: an organism or community that the file does not name
8 reactions and 14 genes.
The model file names no subsystems; reactions are grouped by the subsystem or pathway that their identifiers have in BiGG, VMH, KEGG or MetaCyc, so a group may be only a fragment of its pathway.

1. A6PAG
   ATP + D-Galactose -> ADP + D-Galactose 6-phosphate + H+  (cytosol)
   Genes: k141_89_93

2. CD6P
   CTP + D-Fructose 6-phosphate -> CDP + D-Fructose 1,6-bisphosphate + H+  (cytosol)
   Genes: k141_16_47

3. D Fructose 1 phosphate D glyceraldehyde 3 phosphate lyase (FBA2), EC 4.1.2.13
   D-Fructose 1-phosphate <-> Dihydroxyacetone phosphate + D-Glyceraldehyde  (cytosol)
   Genes: k141_111_228 or k141_112_127 or k141_64_124

4. ID6P
   D-Fructose 6-phosphate + ITP -> D-Fructose 1,6-bisphosphate + H+ + IDP  (cytosol)
   Genes: k141_16_47

5. Mannose 1 phosphate guanylyltransferase (MAN1PT), EC 2.7.7.13
   GTP + H+ + D-Mannose 1-phosphate -> GDP-D-mannose + Diphosphate  (cytosol)
   Genes: k141_19_103 or k141_42_9 or k141_64_71 or k141_64_81

6. L-rhamnose transport via proton symport (RMNt)
   H+ [extracellular space] + L-Rhamnose [extracellular space] -> H+ [cytosol] + L-Rhamnose [cytosol]
   Genes: k141_51_196

7. D sorbitol dehydrogenase  D fructose producing (SBTD_D2), EC 1.1.1.14, 1.1.1.15
   NAD+ + D-Sorbitol -> D-Fructose + H+ + NADH  (cytosol)
   Genes: k141_111_189 or k141_51_195 or k141_51_197 or k141_73_77

8. UTP:D-fructose-6-phosphate 1-phosphotransferase EC:2.7.1.11 (r0191)
   D-Fructose 6-phosphate + UTP -> D-Fructose 1,6-bisphosphate + H+ + UDP  (cytosol)
   Genes: k141_16_47

Genes: k141_89_93, k141_16_47, k141_111_228, k141_112_127, k141_64_124, k141_19_103, k141_42_9, k141_64_71, k141_64_81, k141_51_196, k141_111_189, k141_51_195, k141_51_197, k141_73_77